# De Novo Triacylglycerol Biosynthesis TG(22:0/16:0/15:0) (SMP0026504, PW027379)

Organism: Homo sapiens
Category: Metabolite Pathway / Metabolic

## Reactions
1. NADH + Dihydroxyacetone phosphate + Hydrogen Ion => NAD + Glycerol 3-phosphate; catalyst: Glycerol-3-phosphate dehydrogenase [NAD(+)], cytoplasmic (GPD1)
2. Docosanoyl-CoA + Glycerol 3-phosphate => Coenzyme A + LPA(22:0/0:0); catalyst: Glycerol-3-phosphate acyltransferase 1, mitochondrial (GPAM)
3. Palmityl-CoA + LPA(22:0/0:0) => Coenzyme A + PA(22:0/16:0); catalyst: 1-acyl-sn-glycerol-3-phosphate acyltransferase alpha (AGPAT1)
4. Water + PA(22:0/16:0) => DG(22:0/16:0/0:0) + Phosphate; catalyst: Phosphatidate phosphatase LPIN1 (LPIN1)
5. DG(22:0/16:0/0:0) + Pentadecanoyl-CoA => Coenzyme A + TG(22:0/16:0/15:0); catalyst: Diacylglycerol O-acyltransferase 1 (DGAT1)

## Linked pathways
Glycolysis via Dihydroxyacetone phosphate

## Proteins
Glycerol-3-phosphate acyltransferase 1, mitochondrial (GPAM, Q9HCL2); Glycerol-3-phosphate dehydrogenase [NAD(+)], cytoplasmic (GPD1, P21695); 1-acyl-sn-glycerol-3-phosphate acyltransferase alpha (AGPAT1, Q99943); Diacylglycerol O-acyltransferase 1 (DGAT1, O75907); Phosphatidate phosphatase LPIN1 (LPIN1, Q14693)

## Metabolites
Coenzyme A; DG(22:0/16:0/0:0); Dihydroxyacetone phosphate; Docosanoyl-CoA; Glycerol 3-phosphate; Hydrogen Ion; LPA(22:0/0:0); NAD; NADH; PA(22:0/16:0); Palmityl-CoA; Pentadecanoyl-CoA; Phosphate; TG(22:0/16:0/15:0); Water

## Description
A triglyceride (TG, triacylglycerol, TAG, or triacylglyceride) is an ester derived from glycerol and three fatty acids. Triglycerides are the main constituents of body fat in humans and other animals, as well as vegetable fat. They are also present in the blood to enable the bidirectional transference of adipose fat and blood glucose from the liver, and are a major component of human skin oils. (Wikipedia) De novo biosynthesis of triglycerides is also known as the phosphatidic acid pathway, and it is mainly associated with the liver and adipose tissue. All membrane-localized enzymes are coloured dark green in the image. First, dihydroxyacetone phosphate (or glycerone phosphate) from glycolysis is used by the cytosolic enzyme glycerol-3-phosphate dehydrogenase [NAD(+)] to synthesize sn-glycerol 3-phosphate. Second, the mitochondrial outer membrane enzyme glycerol-3-phosphate acyltransferase esterifies an acyl-group to the sn-1 position of sn-glycerol 3-phosphate to form 1-acyl-sn-glycerol 3-phosphate (lysophosphatidic acid or LPA). The next three steps are localized to the endoplasmic reticulum membrane. The enzyme 1-acyl-sn-glycerol-3-phosphate acyltransferase converts LPA into phosphatidic acid (1,2-diacyl-sn-glycerol 3-phosphate) by esterifying an acyl-group to the sn-2 position of the glycerol backbone. Next, magnesium-dependent phosphatidate phosphatase catalyzes the conversion of phosphatidic acid into diacylglycerol. Last, the enzyme diacylglycerol O-acyltransferase synthesizes triacylglycerol from diacylglycerol and a fatty acyl-CoA.

## References
PMID 18238778, PMID 21873652, PMID 16214399, PMID 8944226, PMID 24549054, PMID 7772607, PMID 14702039, PMID 17974005